bit25955-sup-0003-suppdata-s3 (SifIngi/adipic_acid_cell_factory_design): Exchange
Organism: an organism or community that the file does not name
157 reactions.

- 2.46 1,3-beta-D-Glucan + 25.653 H2O + 0.0014 Nicotinamide adenine dinucleotide + 0.0012 Nicotinamide adenine dinucleotide phosphate + 0.0012 Coenzyme A + 59.4 ATP + 0.3321 L-Glutamate + 0.3296 L-Glutamine + 0.0224 GTP + 0.0339 L-Aspartate + 0.0002 Phosphatidate, yeast-specific + 0.533 L-Alanine + 0.4021 Glycine + 0.0005 L-Arginine + 0.1468 L-Histidine + 0.0339 L-Asparagine + 0.0012 Flavin adenine dinucleotide oxidized + 0.0022 Thiamine diphosphate + 0.002 FMN + 0.002 5-Methyltetrahydrofolate + 0.209 L-Proline + 0.5321 L-Lysine + 0.3037 L-Serine + 0.0503 L-Cysteine + 0.2353 L-Threonine + 0.3478 L-Methionine + 0.1995 L-Isoleucine + 0.3806 L-Valine + 0.3709 L-Leucine + 0.2063 L-Phenylalanine + 0.1812 L-Tyrosine + 0.0777 L-Tryptophan + 0.0791 UTP + 0.0273 CTP + 0.0043 Datp + 0.0023 dCTP + 0.002 dGTP + 0.0044 dTTP + 0.02 triglyceride, yeast-specific + 0.01 Ergosterol + 0.00039 Squalene + 0.001 Lanosterol + 0.0009 Phosphatidylcholine, yeast-specific + 0.0006 phosphatidylethanolamine, yeast-specific + 0.0005 phosphatidyl-1D-myo-inositol, yeast-specific + 0.0007 phosphatidylserine, yeast-specific -> 59.4 H+ + 59.4 Phosphate + 59.4 ADP in the cytoplasm. Biomass, no gene assigned.
Boundary reactions, extracellular, leaves the system: 1,3-beta-D-Glucan; 2-Hydroxybutyrate; 2-methylbutyraldehyde; 2-methylpropanal; 2-phenylethanol; 3-Carboxy-3-hydroxy-4-methylpentanoate; 3-Methylbutanal; (S)-3-Methyl-2-oxopentanoate; 4-Aminobutanoate; 4-Aminobenzoate; 5-Amino-4-oxopentanoate; 8-Amino-7-oxononanoate; L-Arabinitol; Acetate; Acetaldehyde; Adenine; Adenosine; 2-Oxoglutarate; L-Alanine; Allantoin; Allantoate; S-Adenosyl-L-methionine; D-Arabinose; L-Arabinose; L-Arginine; L-Asparagine; L-Aspartate; (R,R)-2,3-Butanediol; Biotin; C10DC; C12DC; C16DC; C170; Choline; Citrate; CO2; L-Carnitine; Cytosine; L-Cysteine; Cytidine; Deoxyadenosine; 7,8-Diaminononanoate; Decanoate (n-C10:0); Deoxycytidine; Dodecanoate (n-C12:0); Decane; Deoxyguanosine; Deoxyinosine; Dodecane; dTTP; Deoxyuridine; episterol; Ergosterol; Ethanolamine; Ethanol; fecosterol; FMN; Formate; D-Fructose; Fumarate; sn-Glycero-3-phosphocholine; sn-Glycero-3-phosphoethanolamine; sn-Glycero-3-phospho-1-inositol; D-Galactose; D-Glucosamine 6-phosphate; Glycolaldehyde; L-Glutamine; L-Glutamate; Glyoxylate; Glycine; Glycerol; Guanosine; Oxidized glutathione; Reduced glutathione; Guanine; Hexadecanoate (n-C16:0); Hexadecenoate (n-C16:1); Hexadecane; L-Histidine; Hypoxanthine; isoamyl acetate; Isoamyl alcohol; Indole-3-acetaldehyde; L-Isoleucine; Indole-3-ethanol; myo-Inositol; Inosine; D-Lactate; L-Lactate; Lanosterol; L-Leucine; L-Lysine; L-Malate; Maltose; D-Mannose; L-Methionine; S-Methyl-L-methionine; Nicotinate; Nicotinamide adenine dinucleotide phosphate; N,N-bisformyl-dityrosine; NMN; Oxaloacetate; octadecanoate (n-C18:0); octadecenoate (n-C18:1); octadecadienoate (n-C18:2); Ornithine; Phenylacetaldehyde; Adenosine 3',5'-bisphosphate; Phosphatidylcholine, yeast-specific; peptide; L-Phenylalanine; Phenethyl acetate; (R)-Pantothenate; L-Proline; phosphatidyl-1D-myo-inositol, yeast-specific; Putrescine; Pyruvate; D-Ribose; Riboflavin; L-Serine; Sulfite; Spermidine; Spermine; Succinate; Sucrose; Taurine; Thiamin; Thiamin monophosphate; Thiamine diphosphate; L-Threonine; Thymine; Thymidine; Trehalose; L-Tryptophan; tetradecanoate (n-C14:0); L-Tyrosine; Uracil; Urea; Uridine; L-Valine; Xanthine; Xanthosine; D-Xylose; Xylitol; zymosterol.
Boundary reactions, cytoplasm, leaves the system: Acetyl-CoA.
Boundary reactions, extracellular, both ways: Fe2+; D-Glucose; H+; H2O; potassium; Sodium; Ammonium; O2; Phosphate; Sulfate.